AGORA2 Streptococcus pneumoniae CDC3059 06: Heme synthesis
Organism: Streptococcus pneumoniae CDC3059 06
7 reactions and 2 genes.

- Fe2+ + Protoporphyrin → 2 H+ + Protoheme in the cytosol. Ferrochelatase, Cytosol, encoded by SP305906_RS12345.
- L-Glutamate 1-semialdehyde ⇌ 5-Amino-4-oxopentanoate in the cytosol. glutamate-1-semialdehyde aminotransferase (EC 5.4.3.8), no gene assigned.
- 2 5-Amino-4-oxopentanoate → 2 H2O + H+ + Porphobilinogen in the cytosol. Porphobilinogen Synthase (EC 4.2.1.24), no gene assigned.
- H2O + 4 Porphobilinogen → Hydroxymethylbilane + 4 Ammonium in the cytosol. Hydroxymethylbilane Synthase (EC 2.5.1.61, 4.3.1.8), no gene assigned.
- Hydroxymethylbilane → H2O + Uroporphyrinogen III in the cytosol. Uroporphyrinogen-Iii Synthase (EC 4.2.1.75), no gene assigned.
- 4 H+ + Uroporphyrinogen III → 4 CO2 + Coproporphyrinogen III in the cytosol. Uroporphyrinogen Decarboxylase (Uroporphyrinogen Iii) (EC 4.1.1.37), no gene assigned.
- Coproporphyrinogen III + 2 H+ + O2 → 2 CO2 + 2 H2O + Protoporphyrinogen IX in the cytosol. Coproporphyrinogen Oxidase (O2 Required) (EC 1.3.3.3), encoded by SP305906_RS07330.